One subsystem of blankName (saracardoso/Metabolic_Models), a genome-scale metabolic model of Homo sapiens: 76 reactions and 13 genes.

1. MAR07373, EC 3.2.1.51
   H2O + keratan sulfate I → 6-deoxy-L-galactose + keratan sulfate I, degradation product 1  (extracellular)
   Genes: FUCA2 or FUCA1

2. MAR07375, EC 3.2.1.51
   H2O + keratan sulfate I → 6-deoxy-L-galactose + keratan sulfate I, degradation product 1  (lysosome)
   Genes: FUCA2 or FUCA1

3. MAR07376, EC 3.5.1.26
   H2O + keratan sulfate I, degradation product 1 → [protein]-L-asparagine + keratan sulfate I, degradation product 2  (lysosome)
   Genes: AGA

4. MAR07377, EC 3.2.1.96
   H2O + keratan sulfate I, degradation product 2 → keratan sulfate I, degradation product 3 + N-acetylglucosamine  (lysosome)
   Genes: ENGASE

5. MAR07378, EC 3.1.6.4, 3.2.1.18, 3.2.1.23, 3.4.16.5
   H2O + keratan sulfate I, degradation product 3 → keratan sulfate I, degradation product 4 + N-acetylneuraminate  (lysosome)
   Genes: CTSA and GALNS and GLB1 and NEU1

6. MAR07379, EC 3.1.6.4, 3.2.1.18, 3.2.1.23, 3.4.16.5
   H2O + keratan sulfate I, degradation product 4 → H+ + keratan sulfate I, degradation product 5 + sulfate  (lysosome)
   Genes: CTSA and GALNS and GLB1 and NEU1

7. MAR07380, EC 3.1.6.4, 3.2.1.18, 3.2.1.23, 3.4.16.5
   2 H2O + keratan sulfate I, degradation product 5 → 2 galactose + keratan sulfate I, degradation product 6  (lysosome)
   Genes: CTSA and GALNS and GLB1 and NEU1

8. MAR07381, EC 3.1.6.14
   H2O + keratan sulfate I, degradation product 6 → H+ + keratan sulfate I, degradation product 7 + sulfate  (lysosome)
   Genes: GNS

9. MAR07383, EC 3.2.1.52
   2 H2O + keratan sulfate I, degradation product 7 → keratan sulfate I, degradation product 8 + 2 N-acetylglucosamine  (lysosome)
   Genes: HEXB or HEXD or HEXA

10. MAR07384, EC 3.1.6.4, 3.2.1.18, 3.2.1.23, 3.4.16.5
   H2O + keratan sulfate I, degradation product 8 → galactose + keratan sulfate I, degradation product 9  (lysosome)
   Genes: CTSA and GALNS and GLB1 and NEU1

11. MAR07385, EC 3.1.6.14
   H2O + keratan sulfate I, degradation product 9 → H+ + keratan sulfate I, degradation product 10 + sulfate  (lysosome)
   Genes: GNS

12. MAR07386, EC 3.2.1.52
   H2O + keratan sulfate I, degradation product 10 → keratan sulfate I, degradation product 11 + N-acetylglucosamine  (lysosome)
   Genes: HEXB or HEXD or HEXA

13. MAR07388, EC 3.1.6.4, 3.2.1.18, 3.2.1.23, 3.4.16.5
   H2O + keratan sulfate I, degradation product 11 → galactose + keratan sulfate I, degradation product 12  (lysosome)
   Genes: CTSA and GALNS and GLB1 and NEU1

14. MAR07389, EC 3.1.6.14
   H2O + keratan sulfate I, degradation product 12 → H+ + keratan sulfate I, degradation product 13 + sulfate  (lysosome)
   Genes: GNS

15. MAR07390, EC 3.2.1.52
   H2O + keratan sulfate I, degradation product 13 → keratan sulfate I, degradation product 14 + N-acetylglucosamine  (lysosome)
   Genes: HEXB or HEXD or HEXA

16. MAR07392, EC 3.1.6.4, 3.2.1.18, 3.2.1.23, 3.4.16.5
   H2O + keratan sulfate I, degradation product 14 → galactose + keratan sulfate I, degradation product 15  (lysosome)
   Genes: CTSA and GALNS and GLB1 and NEU1

17. MAR07393, EC 3.1.6.14
   H2O + keratan sulfate I, degradation product 15 → H+ + keratan sulfate I, degradation product 16 + sulfate  (lysosome)
   Genes: GNS

18. MAR07394, EC 3.2.1.52
   H2O + keratan sulfate I, degradation product 16 → keratan sulfate I, degradation product 17 + N-acetylglucosamine  (lysosome)
   Genes: HEXB or HEXD or HEXA

19. MAR07396, EC 3.1.6.4, 3.2.1.18, 3.2.1.23, 3.4.16.5
   H2O + keratan sulfate I, degradation product 17 → galactose + keratan sulfate I, degradation product 18  (lysosome)
   Genes: CTSA and GALNS and GLB1 and NEU1

20. MAR07397, EC 3.1.6.14
   H2O + keratan sulfate I, degradation product 18 → H+ + keratan sulfate I, degradation product 19 + sulfate  (lysosome)
   Genes: GNS

21. MAR07399, EC 3.2.1.52
   H2O + keratan sulfate I, degradation product 19 → keratan sulfate I, degradation product 20 + N-acetylglucosamine  (lysosome)
   Genes: HEXB or HEXD or HEXA

22. MAR07400, EC 3.1.6.4, 3.2.1.18, 3.2.1.23, 3.4.16.5
   H2O + keratan sulfate I, degradation product 20 → galactose + keratan sulfate I, degradation product 21  (lysosome)
   Genes: CTSA and GALNS and GLB1 and NEU1

23. MAR07401, EC 3.1.6.14
   H2O + keratan sulfate I, degradation product 21 → H+ + keratan sulfate I, degradation product 22 + sulfate  (lysosome)
   Genes: GNS

24. MAR07402, EC 3.2.1.52
   H2O + keratan sulfate I, degradation product 22 → keratan sulfate I, degradation product 23 + N-acetylglucosamine  (lysosome)
   Genes: HEXB or HEXD or HEXA

25. MAR07404, EC 3.1.6.4, 3.2.1.18, 3.2.1.23, 3.4.16.5
   H2O + keratan sulfate I, degradation product 23 → galactose + keratan sulfate I, degradation product 24  (lysosome)
   Genes: CTSA and GALNS and GLB1 and NEU1

26. MAR07405, EC 3.1.6.14
   H2O + keratan sulfate I, degradation product 24 → H+ + keratan sulfate I, degradation product 25 + sulfate  (lysosome)
   Genes: GNS

27. MAR07406, EC 3.2.1.52
   H2O + keratan sulfate I, degradation product 25 → keratan sulfate I, degradation product 26 + N-acetylglucosamine  (lysosome)
   Genes: HEXB or HEXD or HEXA

28. MAR07408, EC 3.1.6.4, 3.2.1.18, 3.2.1.23, 3.4.16.5
   H2O + keratan sulfate I, degradation product 26 → galactose + keratan sulfate I, degradation product 27  (lysosome)
   Genes: CTSA and GALNS and GLB1 and NEU1

29. MAR07409, EC 3.1.6.14
   H2O + keratan sulfate I, degradation product 27 → H+ + keratan sulfate I, degradation product 28 + sulfate  (lysosome)
   Genes: GNS

30. MAR07410, EC 3.2.1.52
   H2O + keratan sulfate I, degradation product 28 → keratan sulfate I, degradation product 29 + N-acetylglucosamine  (lysosome)
   Genes: HEXB or HEXD or HEXA

31. MAR07412, EC 3.1.6.4, 3.2.1.18, 3.2.1.23, 3.4.16.5
   H2O + keratan sulfate I, degradation product 29 → galactose + keratan sulfate I, degradation product 30  (lysosome)
   Genes: CTSA and GALNS and GLB1 and NEU1

32. MAR07413, EC 3.1.6.14
   H2O + keratan sulfate I, degradation product 30 → H+ + keratan sulfate I, degradation product 31 + sulfate  (lysosome)
   Genes: GNS

33. MAR07414, EC 3.2.1.52
   H2O + keratan sulfate I, degradation product 31 → keratan sulfate I, degradation product 32 + N-acetylglucosamine  (lysosome)
   Genes: HEXB or HEXD or HEXA

34. MAR07416, EC 3.1.6.4, 3.2.1.18, 3.2.1.23, 3.4.16.5
   H2O + keratan sulfate I, degradation product 32 → galactose + keratan sulfate I, degradation product 33  (lysosome)
   Genes: CTSA and GALNS and GLB1 and NEU1

35. MAR07417, EC 3.1.6.14
   H2O + keratan sulfate I, degradation product 33 → H+ + keratan sulfate I, degradation product 34 + sulfate  (lysosome)
   Genes: GNS

36. MAR07419, EC 3.2.1.52
   H2O + keratan sulfate I, degradation product 34 → keratan sulfate I, degradation product 35 + N-acetylglucosamine  (lysosome)
   Genes: HEXB or HEXD or HEXA

37. MAR07420, EC 3.1.6.4, 3.2.1.18, 3.2.1.23, 3.4.16.5
   H2O + keratan sulfate I, degradation product 35 → galactose + keratan sulfate I, degradation product 36  (lysosome)
   Genes: CTSA and GALNS and GLB1 and NEU1

38. MAR07421, EC 3.1.6.14
   H2O + keratan sulfate I, degradation product 36 → H+ + keratan sulfate I, degradation product 37 + sulfate  (lysosome)
   Genes: GNS

39. MAR07422, EC 3.2.1.52
   H2O + keratan sulfate I, degradation product 37 → keratan sulfate I, degradation product 38 + N-acetylglucosamine  (lysosome)
   Genes: HEXB or HEXD or HEXA

40. MAR07424, EC 3.1.6.4, 3.2.1.18, 3.2.1.23, 3.4.16.5
   H2O + keratan sulfate I, degradation product 38 → galactose + keratan sulfate I, degradation product 39  (lysosome)
   Genes: CTSA and GALNS and GLB1 and NEU1

41. MAR07425, EC 3.2.1.52
   H2O + keratan sulfate I, degradation product 39 → keratan sulfate I, degradation product 40 + N-acetylglucosamine  (lysosome)
   Genes: HEXB or HEXD or HEXA

42. MAR07426, EC 3.1.6.4, 3.2.1.18, 3.2.1.23, 3.4.16.5
   H2O + keratan sulfate I, degradation product 40 → galactose + keratan sulfate I, degradation product 41  (lysosome)
   Genes: CTSA and GALNS and GLB1 and NEU1

43. MAR07427, EC 3.2.1.52
   H2O + keratan sulfate I, degradation product 41 → (alpha-D-mannosyl)2-beta-D-mannosyl-N-acetylglucosamine + N-acetylglucosamine  (lysosome)
   Genes: HEXB or HEXD or HEXA

44. MAR07423, EC 3.2.1.52
   2 H2O + keratan sulfate I, degradation product 36 → H+ + keratan sulfate I, degradation product 38 + N-acetylglucosamine + sulfate  (lysosome)
   Genes: HEXB or HEXD or HEXA

45. MAR07418, EC 3.2.1.52
   2 H2O + keratan sulfate I, degradation product 33 → H+ + keratan sulfate I, degradation product 35 + N-acetylglucosamine + sulfate  (lysosome)
   Genes: HEXB or HEXD or HEXA

46. MAR07415, EC 3.2.1.52
   2 H2O + keratan sulfate I, degradation product 30 → H+ + keratan sulfate I, degradation product 32 + N-acetylglucosamine + sulfate  (lysosome)
   Genes: HEXB or HEXD or HEXA

47. MAR07411, EC 3.2.1.52
   2 H2O + keratan sulfate I, degradation product 27 → H+ + keratan sulfate I, degradation product 29 + N-acetylglucosamine + sulfate  (lysosome)
   Genes: HEXB or HEXD or HEXA

48. MAR07407, EC 3.2.1.52
   2 H2O + keratan sulfate I, degradation product 24 → H+ + keratan sulfate I, degradation product 26 + N-acetylglucosamine + sulfate  (lysosome)
   Genes: HEXB or HEXD or HEXA

49. MAR07403, EC 3.2.1.52
   2 H2O + keratan sulfate I, degradation product 21 → H+ + keratan sulfate I, degradation product 23 + N-acetylglucosamine + sulfate  (lysosome)
   Genes: HEXB or HEXD or HEXA

50. MAR07398, EC 3.2.1.52
   2 H2O + keratan sulfate I, degradation product 18 → H+ + keratan sulfate I, degradation product 20 + N-acetylglucosamine + sulfate  (lysosome)
   Genes: HEXB or HEXD or HEXA

51. MAR07395, EC 3.2.1.52
   2 H2O + keratan sulfate I, degradation product 15 → H+ + keratan sulfate I, degradation product 17 + N-acetylglucosamine + sulfate  (lysosome)
   Genes: HEXB or HEXD or HEXA

52. MAR07391, EC 3.2.1.52
   2 H2O + keratan sulfate I, degradation product 12 → H+ + keratan sulfate I, degradation product 14 + N-acetylglucosamine + sulfate  (lysosome)
   Genes: HEXB or HEXD or HEXA

53. MAR07387, EC 3.2.1.52
   2 H2O + keratan sulfate I, degradation product 9 → H+ + keratan sulfate I, degradation product 11 + N-acetylglucosamine + sulfate  (lysosome)
   Genes: HEXB or HEXD or HEXA

54. MAR07382, EC 3.2.1.52
   3 H2O + keratan sulfate I, degradation product 6 → H+ + keratan sulfate I, degradation product 8 + 2 N-acetylglucosamine + sulfate  (lysosome)
   Genes: HEXB or HEXD or HEXA

55. MAR07455, EC 3.1.6.4, 3.2.1.18, 3.2.1.23, 3.4.16.5
   H2O + keratan sulfate II (core 2-linked) → keratan sulfate II (core 2-linked), degradation product 1 + N-acetylneuraminate  (lysosome)
   Genes: CTSA and GALNS and GLB1 and NEU1

56. MAR07456, EC 3.1.6.4, 3.2.1.18, 3.2.1.23, 3.4.16.5
   H2O + keratan sulfate II (core 2-linked), degradation product 1 → H+ + keratan sulfate II (core 2-linked), degradation product 2 + sulfate  (lysosome)
   Genes: CTSA and GALNS and GLB1 and NEU1

57. MAR07457, EC 3.1.6.4, 3.2.1.18, 3.2.1.23, 3.4.16.5
   2 H2O + keratan sulfate II (core 2-linked), degradation product 2 → 2 galactose + keratan sulfate II (core 2-linked), degradation product 3  (lysosome)
   Genes: CTSA and GALNS and GLB1 and NEU1

58. MAR07458, EC 3.1.6.14
   H2O + keratan sulfate II (core 2-linked), degradation product 3 → H+ + keratan sulfate II (core 2-linked), degradation product 4 + sulfate  (lysosome)
   Genes: GNS

59. MAR07460, EC 3.2.1.52
   H2O + keratan sulfate II (core 2-linked), degradation product 4 → keratan sulfate II (core 2-linked), degradation product 5 + N-acetylglucosamine  (lysosome)
   Genes: HEXB or HEXD or HEXA

60. MAR07461, EC 3.1.6.4, 3.2.1.18, 3.2.1.23, 3.4.16.5
   H2O + keratan sulfate II (core 2-linked), degradation product 5 → galactose + keratan sulfate II (core 2-linked), degradation product 6  (lysosome)
   Genes: CTSA and GALNS and GLB1 and NEU1

61. MAR07462, EC 3.2.1.52
   2 H2O + keratan sulfate II (core 2-linked), degradation product 6 → H+ + keratan sulfate II (core 2-linked), degradation product 8 + N-acetylglucosamine + sulfate  (lysosome)
   Genes: HEXB or HEXD or HEXA

62. MAR07465, EC 3.1.6.4, 3.2.1.18, 3.2.1.23, 3.4.16.5
   H2O + keratan sulfate II (core 2-linked), degradation product 8 → galactose + keratan sulfate II (core 2-linked), degradation product 9  (lysosome)
   Genes: CTSA and GALNS and GLB1 and NEU1

63. MAR07466, EC 3.2.1.52
   H2O + keratan sulfate II (core 2-linked), degradation product 9 → F1alpha + N-acetylglucosamine  (lysosome)
   Genes: HEXB or HEXD or HEXA

64. MAR07467, EC 3.1.6.4, 3.2.1.18, 3.2.1.23, 3.4.16.5
   F1alpha + H2O → core 6 + galactose  (lysosome)
   Genes: CTSA and GALNS and GLB1 and NEU1

65. MAR07468
   core 6 + H2O → N-acetylglucosamine + Tn-antigen  (lysosome)

66. MAR07469, EC 3.2.1.49
   H+ + Tn-antigen + UDP → [protein]-L-serine + UDP-N-acetyl-D-galactosamine  (lysosome)
   Genes: NAGA

67. N-Acetylgalactosaminidase, Alpha-, EC 3.2.1.49
   H+ + Tn-antigen + UDP → UDP-N-acetyl-D-galactosamine + Protein-Linked Serine Or Threonine Residue (O-Glycosylation Site)  (lysosome)
   Genes: NAGA
   Evidence: PMID 2174888, 2551294

68. MAR07463, EC 3.1.6.14
   H2O + keratan sulfate II (core 2-linked), degradation product 6 → H+ + keratan sulfate II (core 2-linked), degradation product 7 + sulfate  (lysosome)
   Genes: GNS

69. MAR07464, EC 3.2.1.52
   H2O + keratan sulfate II (core 2-linked), degradation product 7 → keratan sulfate II (core 2-linked), degradation product 8 + N-acetylglucosamine  (lysosome)
   Genes: HEXB or HEXD or HEXA

70. MAR07459, EC 3.2.1.52
   2 H2O + keratan sulfate II (core 2-linked), degradation product 3 → H+ + keratan sulfate II (core 2-linked), degradation product 5 + N-acetylglucosamine + sulfate  (lysosome)
   Genes: HEXB or HEXD or HEXA

71. MAR07484, EC 3.1.6.4, 3.2.1.18, 3.2.1.23, 3.4.16.5
   H2O + keratan sulfate II (core 4-linked) → keratan sulfate II (core 4-linked), degradation product 1 + N-acetylneuraminate  (lysosome)
   Genes: CTSA and GALNS and GLB1 and NEU1

72. MAR07485, EC 3.1.6.4, 3.2.1.18, 3.2.1.23, 3.4.16.5
   H2O + keratan sulfate II (core 4-linked), degradation product 1 → H+ + keratan sulfate II (core 4-linked), degradation product 2 + sulfate  (lysosome)
   Genes: CTSA and GALNS and GLB1 and NEU1

73. MAR07486, EC 3.1.6.4, 3.2.1.18, 3.2.1.23, 3.4.16.5
   2 H2O + keratan sulfate II (core 4-linked), degradation product 2 → 2 galactose + keratan sulfate II (core 4-linked), degradation product 3  (lysosome)
   Genes: CTSA and GALNS and GLB1 and NEU1

74. MAR07487, EC 3.1.6.14
   H2O + keratan sulfate II (core 4-linked), degradation product 3 → H+ + keratan sulfate II (core 4-linked), degradation product 4 + sulfate  (lysosome)
   Genes: GNS

75. MAR07489, EC 3.2.1.52
   2 H2O + keratan sulfate II (core 4-linked), degradation product 4 → keratan sulfate II (core 2-linked), degradation product 5 + 2 N-acetylglucosamine  (lysosome)
   Genes: HEXB or HEXD or HEXA

76. MAR07488, EC 3.2.1.52
   3 H2O + keratan sulfate II (core 4-linked), degradation product 3 → H+ + keratan sulfate II (core 2-linked), degradation product 5 + 2 N-acetylglucosamine + sulfate  (lysosome)
   Genes: HEXB or HEXD or HEXA

Subsystem: Keratan sulfate degradation